One subsystem of Path2Models BMID000000142768, a genome-scale metabolic model of Chlamydia trachomatis L1/1322/p2: 1 reaction and 1 gene.
The model assigns no subsystems; reactions are grouped by the KEGG pathway of their KEGG reaction, so a group may be only a fragment of its pathway. Arrows are two-way because the pipeline did not curate directions.

- Dimethylallyl diphosphate + polynucleotide ⇌ diphosphate(3-) + tRNA containing 6-isopentenyladenosine in the intracellular. delta2-isopentenyl-diphosphate:tRNA isopentenyltransferase (EC 2.5.1.75, 2.5.1.8), encoded by L11322_00815. KEGG R01122.

Subsystem: Zeatin biosynthesis